One subsystem of 437897.506 (emmamglass/ProbioticsAndWomensHealth), a genome-scale metabolic model of Megamonas funiformis: 22 reactions and 22 genes.
The model file names no subsystems; reactions are grouped by the subsystem or pathway that their identifiers have in BiGG, VMH, KEGG or MetaCyc, so a group may be only a fragment of its pathway.
Gene identifiers with a prefix, such as mfun:GXM21_11610, appear to be sequence matches in KEGG and can belong to other species.

- UDP-MurNAc + NADP <-> UDP-N-acetylglucosamine enolpyruvate + NADPH + H+ in the cytosol. UDP-N-acetylmuramate:NADP+ oxidoreductase (EC 1.1.1.158, 1.3.1.98), encoded by mfun:GXM21_11610.
- UDP-MurNAc + NAD <-> NADH + H+ + UDP-N-acetylglucosamine enolpyruvate in the cytosol. UDP-N-acetylmuramate:NADP+ oxidoreductase (EC 1.1.1.158, 1.3.1.98), encoded by mfun:GXM21_11610.
- 5-acetamido-3,5-dideoxy-D-glycero-beta-D-galacto-non-2-ulopyranosonate <-> N-Acetyl-D-mannosamine + Pyruvate in the cytosol. N-Acetylneuraminate pyruvate-lyase (N-acetyl-D-mannosamine-forming) (EC 4.1.3.3), encoded by mfun:GXM21_10685.
- Chitobiose + H2O <-> 2 N-Acetyl-beta-D-glucosamine in the cytosol. chitobiose N-acetylglucosaminohydrolase (EC 3.2.1.52), encoded by abra:BN85314460 or mhg:MHY_19540 or aaxa:NCTC10138_00181 or gdj:Gdia_1396.
- N-Acetyl-beta-D-glucosamine + Protein N-pros-phosphohistidine <-> N-Acetyl-D-glucosamine 6-phosphate + Protein histidine in the cytosol. Protein-N(pai)-phosphohistidine:sugar N(pai)-phosphotransferase (EC 2.7.1.69), encoded by mhg:MHY_21340.
- N-Acetyl-D-glucosamine 6-phosphate + H2O <-> D-Glucosamine phosphate + Acetate in the cytosol. N-Acetyl-D-glucosamine-6-phosphate amidohydrolase (EC 3.5.1.25), encoded by cth:Cthe_2190.
- GLUM + ATP <-> ADP + H+ + D-Glucosamine phosphate in the cytosol. Atp:D-Glucosamine 6-Phosphotransferase (EC 2.7.1.1, 2.7.1.8), encoded by mhg:MHY_04720.
- D-Glucosamine phosphate <-> D-Glucosamine1-phosphate in the cytosol. Phosphoglucosamine Mutase (EC 5.4.2.10), encoded by mfun:GXM21_03465.
- Acetyl-CoA + D-Glucosamine1-phosphate -> CoA + H+ + N-Acetyl-D-glucosamine1-phosphate in the cytosol. Glucosamine-1-Phosphate N-Acetyltransferase (EC 2.3.1.157), encoded by mfun:GXM21_12015.
- N-Acetyl-D-glucosamine1-phosphate + UTP <-> PPi + UDP-N-acetylglucosamine in the cytosol. Udp-N-Acetylglucosamine Diphosphorylase (EC 2.7.7.23), encoded by mfun:GXM21_12015.
- UDP-N-acetylglucosamine + Phosphoenolpyruvate -> UDP-N-acetylglucosamine enolpyruvate + Phosphate in the cytosol. Phosphoenolpyruvate:Udp-N-Acetyl-D-Glucosamine 1-Carboxyvinyl-Transferase (EC 2.5.1.7), encoded by mfun:GXM21_00100.
- UDP-N-acetylglucosamine <-> UDP-N-acetyl-D-mannosamine in the cytosol. UDP-N-acetyl-D-glucosamine 2-epimerase (EC 5.1.3.14), encoded by mhg:MHY_07010.
- H2O + D-Glucosamine phosphate <-> NH3 + 6-O-phosphonato-beta-D-fructofuranose in the cytosol. D-Glucosamine-6-Phosphate Aminohydrolase (Ketol Isomerizing) (EC 3.5.99.6), encoded by mhg:MHY_00900.
- Acetyl-CoA + D-Glucosamine phosphate -> CoA + H+ + N-Acetyl-D-glucosamine 6-phosphate in the cytosol. Glucosamine-Phosphate N-Acetyltransferase (EC 2.3.1.4), encoded by nbv:T478_0464.
- N-Acetyl-D-glucosamine 6-phosphate <-> N-Acetylmannosamine 6-phosphate in the cytosol. N-Acetyl-D-glucosamine 6-phosphate 2-epimerase (EC 5.1.3.9), encoded by mfun:GXM21_10690.
- 2-acetamido-3-O-[(1R)-1-carboxylatoethyl]-2-deoxy-6-O-phosphonato-beta-D-glucopyranose + H2O <-> D-Lactate + N-Acetyl-D-glucosamine 6-phosphate in the cytosol. N-Acetylmuramate 6-Phosphate Hydro-Lyase (N-Acetyl-D-Glucosamine 6-Phosphate Forming) (EC 4.2.1.126), encoded by mfun:GXM21_03835.
- N-Acetylmuramate + Protein N-pros-phosphohistidine <-> Protein histidine + 2-acetamido-3-O-[(1R)-1-carboxylatoethyl]-2-deoxy-6-O-phosphonato-beta-D-glucopyranose in the cytosol. Protein-N(pai)-phosphohistidine:sugar N(pai)-phosphotransferase (EC 2.7.1.69), encoded by mhg:MHY_23680.
- NAD + UDPglucuronate -> UDP-L-Ara4O + NADH + CO2 in the cytosol. rxn07473 (EC 1.1.1.305), encoded by mhg:MHY_04000.
- L-Glutamate + UDP-L-Ara4O <-> UDP-L-Ara4N + 2-Oxoglutarate in the cytosol. rxn07474 (EC 2.6.1.87, 2.6.1.92), encoded by mfun:GXM21_11520.
- UDP-L-Ara4N + 10-Formyltetrahydrofolate <-> UDP-L-Ara4FN + H+ + Tetrahydrofolate in the cytosol. rxn07475 (EC 2.1.2.13), encoded by mhg:MHY_04000.
- H+ + Undecaprenylphosphate + UDP-L-Ara4FN <-> Undecaprenyl phosphate alpha-L-Ara4FN + UDP in the cytosol. Udp-4-Deoxy-4-Formamido-L-Arabinose:Undecaprenyl-Phosphate 4-Deoxy-4-Formamido-L-Arabinosyltransferase (EC 2.4.2.-, 2.7.8.30), encoded by mfun:GXM21_11515.
- CDP-glucose -> CDP-4-dehydro-6-deoxy-D-glucose + H2O in the cytosol. CDPglucose 4,6-hydro-lyase (EC 4.2.1.45), encoded by esu:EUS_16950.

Genes: mfun:GXM21_11610, mfun:GXM21_10685, cth:Cthe_2190, abra:BN85314460, mhg:MHY_19540, aaxa:NCTC10138_00181, gdj:Gdia_1396, mhg:MHY_04720, mfun:GXM21_03465, mhg:MHY_21340, mfun:GXM21_12015, mfun:GXM21_10690, mhg:MHY_04000, mfun:GXM21_00100, mhg:MHY_00900, mfun:GXM21_11515, esu:EUS_16950, nbv:T478_0464, mhg:MHY_07010, mfun:GXM21_03835, mhg:MHY_23680, mfun:GXM21_11520

Subsystem: Amino sugar and nucleotide sugar metabolism